One subsystem of Ustilago Maydis Genome-Scale Metabolic Model (iAMB-RWTH-Aachen/Ustilago_maydis-GEM), a genome-scale metabolic model of Mycosarcoma maydis: 3 reactions and 11 genes.

1. acetoacetyl-[acyl-carrier protein] reductase, EC 1.1.1.100, 2.3.1.85, 2.3.1.86
   an acetoacetyl-[acp] + NADPH + H+ => a (R)-3-hydroxybutanoyl-[acp] + NADP+  (cytoplasm)
   Genes: (um10898) or (um10483) or (um10252) or (um04133) or (um05590) or (um06186) or (um11693) or (um00256) or (um00095) or (um00092) or (um06460)

2. 4.2.1.58-RXN, EC 2.3.1.85, 2.3.1.86, 4.2.1.59
   a (R)-3-hydroxybutanoyl-[acp] => H2O + a crotonyl-[acp]  (cytoplasm)
   Genes: um06460

3. Crotonyl-[acyl-carrier protein] reductase (NADP), EC 1.3.1.10, 1.3.1.39, 2.3.1.85, 2.3.1.86
   a crotonyl-[acp] + NADPH + H+ => a butyryl-[acp] + NADP+  (cytoplasm)
   Genes: um06460

Subsystem: PWY-7388, PWY-5994